iM1515_updated (IdunBurgos/SteadierCom-Case-Studies): Transport, Outer Membrane Porin (part 2 of 2)
Organism: an organism or community that the file does not name
276 reactions and 9 genes.
The model file names no subsystems; reactions are grouped by the subsystem or pathway that their identifiers have in BiGG, VMH, KEGG or MetaCyc, so a group may be only a fragment of its pathway.

139. L-methionine transport via diffusion (extracellular to periplasm)
   L-Methionine [extracellular space] <-> L-Methionine [periplasm]
   Genes: phoE or ompF or ompN or ompC

140. Mannitol transport via diffusion (extracellular to periplasm)
   D-Mannitol [extracellular space] <-> D-Mannitol [periplasm]
   Genes: ompN or ompC or phoE or ompF

141. Glucose 6-phosphate transport via diffusion (extracellular to periplasm)
   D-Glucose 6-phosphate [extracellular space] <-> D-Glucose 6-phosphate [periplasm]
   Genes: phoE or ompF or ompN or ompC

142. Sodium transport via diffusion (extracellular to periplasm)
   Sodium [extracellular space] <-> Sodium [periplasm]
   Genes: phoE or ompF or ompN or ompC

143. Molybdate transport via diffusion (extracellular to periplasm)
   Molybdate [extracellular space] <-> Molybdate [periplasm]
   Genes: phoE or ompF or ompN or ompC

144. Nickel transport via diffusion (extracellular to periplasm)
   Nickel [extracellular space] <-> Nickel [periplasm]
   Genes: phoE or ompF or ompN or ompC

145. Nicotinic acid transport via diffusion (extracellular to periplasm)
   Nicotinate [extracellular space] <-> Nicotinate [periplasm]
   Genes: phoE or ompF or ompN or ompC

146. Ammonia transport via diffusion (extracellular to periplasm)
   Ammonium [extracellular space] <-> Ammonium [periplasm]
   Genes: ompN or ompC or phoE or ompF

147. Hydrogen peroxide transport via diffusion (external)
   Hydrogen peroxide [extracellular space] <-> Hydrogen peroxide [periplasm]
   Genes: phoE or ompF or ompN or ompC

148. Adenine transport via diffusion (extracellular to periplasm)
   Adenine [extracellular space] <-> Adenine [periplasm]
   Genes: phoE or ompF or ompN or ompC

149. Arsenite transport via diffusion (extracellular to periplasm)
   Arsenite [extracellular space] <-> Arsenite [periplasm]
   Genes: phoE or ompF or ompN or ompC

150. Agmatine transport via diffusion (extracellular to periplasm)
   Agmatine [extracellular space] <-> Agmatine [periplasm]
   Genes: phoE or ompF or ompN or ompC

151. L-alanine transport via diffusion (extracellular to periplasm)
   L-Alanine [extracellular space] <-> L-Alanine [periplasm]
   Genes: phoE or ompN or ompC or ompF

152. Beta-alanine transport via diffusion (extracellular to periplasm)
   Beta-Alanine [extracellular space] <-> Beta-Alanine [periplasm]
   Genes: phoE or ompF or ompN or ompC

153. D-Alanine transport via diffusion (extracellular to periplasm)
   D-Alanine [extracellular space] <-> D-Alanine [periplasm]
   Genes: phoE or ompF or ompN or ompC

154. 2-O-alpha-mannosyl-D-glycerate transport via diffusion (extracellular to periplasm)
   2(alpha-D-Mannosyl)-D-glycerate [extracellular space] <-> 2(alpha-D-Mannosyl)-D-glycerate [periplasm]
   Genes: phoE or ompF or ompN or ompC

155. AMP transport via diffusion (extracellular to periplasm)
   AMP [extracellular space] <-> AMP [periplasm]
   Genes: ompC or phoE or ompF or ompN

156. D-fructuronate transport via diffusion (extracellular)
   D-Fructuronate [extracellular space] <-> D-Fructuronate [periplasm]
   Genes: phoE or ompF or ompN or ompC

157. L-arabinose transport via diffusion (extracellular to periplasm)
   L-Arabinose [extracellular space] <-> L-Arabinose [periplasm]
   Genes: phoE or ompF or ompN or ompC

158. L-arginine transport via diffusion (extracellular to periplasm)
   L-Arginine [extracellular space] <-> L-Arginine [periplasm]
   Genes: phoE or ompF or ompN or ompC

159. L-ascorbate transport via diffusion (extracellular to periplasm)
   L-Ascorbate [extracellular space] <-> L-Ascorbate [periplasm]
   Genes: phoE or ompF or ompN or ompC

160. D-glycerate transport via diffusion (extracellular to periplasm)
   (R)-Glycerate [extracellular space] <-> (R)-Glycerate [periplasm]
   Genes: phoE or ompF or ompN or ompC

161. Butyrate transport via diffusion (extracellular to periplasm)
   Butyrate (n-C4:0) [extracellular space] <-> Butyrate (n-C4:0) [periplasm]
   Genes: phoE or ompF or ompN or ompC

162. Choline transport via diffusion (extracellular to periplasm)
   Choline [extracellular space] <-> Choline [periplasm]
   Genes: phoE or ompF or ompN or ompC

163. S-methyl-L-methionine transport via diffusion (extracellular to periplasm)
   S-Methyl-L-methionine [extracellular space] <-> S-Methyl-L-methionine [periplasm]
   Genes: phoE or ompF or ompN or ompC

164. Iron (III) transport via diffusion (extracellular to periplasm)
   Iron (Fe3+) [extracellular space] <-> Iron (Fe3+) [periplasm]
   Genes: phoE or ompF or ompN or ompC

165. Magnesium (Mg+2) transport via diffusion (extracellular to periplasm)
   Magnesium [extracellular space] <-> Magnesium [periplasm]
   Genes: phoE or ompF or ompN or ompC

166. Zinc (Zn+2) transport via diffusion (extracellular to periplasm)
   Zinc [extracellular space] <-> Zinc [periplasm]
   Genes: phoE or ompF or ompN or ompC

167. Cadmium (Cd+2) transport via diffusion (extracellular to periplasm)
   Cadmium [extracellular space] <-> Cadmium [periplasm]
   Genes: phoE or ompF or ompN or ompC

168. CO2 transport via diffusion (extracellular to periplasm)
   CO2 [extracellular space] <-> CO2 [periplasm]
   Genes: phoE or ompF or ompN or ompC

169. L-carnitine transport via diffusion (extracellular to periplasm)
   L-Carnitine [extracellular space] <-> L-Carnitine [periplasm]
   Genes: phoE or ompF or ompN or ompC

170. Cobalt (Co+2) transport via diffusion (extracellular to periplasm)
   Co2+ [extracellular space] <-> Co2+ [periplasm]
   Genes: phoE or ompF or ompN or ompC

171. Deoxyinosine transport via diffusion (extracellular to periplasm)
   Deoxyinosine [extracellular space] <-> Deoxyinosine [periplasm]
   Genes: phoE or ompF or ompN or ompC

172. DIMP transport via diffusion (extracellular to periplasm)
   DIMP C10H12N4O7P [extracellular space] <-> DIMP C10H12N4O7P [periplasm]
   Genes: phoE or ompF or ompN or ompC

173. Dimethyl sulfide transport via diffusion (extracellular to periplasm)
   Dimethyl sulfide [extracellular space] <-> Dimethyl sulfide [periplasm]
   Genes: phoE or ompF or ompN or ompC

174. Cytosine transport via diffusion (extracellular to periplasm)
   Cytosine [extracellular space] <-> Cytosine [periplasm]
   Genes: phoE or ompF or ompN or ompC

175. Cyanate transport via diffusion (extracellular to periplasm)
   Cyanate [extracellular space] <-> Cyanate [periplasm]
   Genes: ompC or phoE or ompF or ompN

176. Mercury (Hg+2) transport via diffusion (extracellular to periplasm)
   Mercury charged 2 [extracellular space] <-> Mercury charged 2 [periplasm]
   Genes: phoE or ompF or ompN or ompC

177. Xanthosine transport via diffusion (extracellular to periplasm)
   Xanthosine [extracellular space] <-> Xanthosine [periplasm]
   Genes: phoE or ompF or ompN or ompC

178. L-cysteine transport via diffusion (extracellular to periplasm)
   L-Cysteine [extracellular space] <-> L-Cysteine [periplasm]
   Genes: phoE or ompF or ompN or ompC

179. Cytidine transport via diffusion (extracellular to periplasm)
   Cytidine [extracellular space] <-> Cytidine [periplasm]
   Genes: phoE or ompF or ompN or ompC

180. LalaDgluMdapDala (pentapeptide) transport via diffusion (extracellular to periplasm)
   L-alanine-D-glutamate-meso-2,6-diaminoheptanedioate-D-alanine [extracellular space] <-> L-alanine-D-glutamate-meso-2,6-diaminoheptanedioate-D-alanine [periplasm]
   Genes: phoE or ompF or ompN or ompC

181. Dihydroxyacetone transport via diffusion (extracellular to periplasm)
   Dihydroxyacetone [extracellular space] <-> Dihydroxyacetone [periplasm]
   Genes: phoE or ompF or ompN or ompC

182. Ethanol transport via diffusion (extracellular to periplasm)
   Ethanol [extracellular space] <-> Ethanol [periplasm]
   Genes: phoE or ompF or ompN or ompC

183. Decanoate transport via diffusion (extracellular to periplasm)
   Decanoate (n-C10:0) [extracellular space] <-> Decanoate (n-C10:0) [periplasm]
   Genes: phoE or ompF or ompN or ompC

184. Acetoacetate transport via diffusion (extracellular to periplasm)
   Acetoacetate [extracellular space] <-> Acetoacetate [periplasm]
   Genes: phoE or ompF or ompN or ompC

185. Deoxyguanosine transport via diffusion (extracellular to periplasm)
   Deoxyguanosine [extracellular space] <-> Deoxyguanosine [periplasm]
   Genes: phoE or ompF or ompN or ompC

186. H2s transport via diffusion (extracellular to periplasm)
   Hydrogen sulfide [extracellular space] <-> Hydrogen sulfide [periplasm]
   Genes: ompN or ompC or phoE or ompF

187. Tyramine transport via diffusion (extracellular to periplasm)
   Tyramine [extracellular space] <-> Tyramine [periplasm]
   Genes: phoE or ompF or ompN or ompC

188. CMP transport via diffusion (extracellular to periplasm)
   CMP [extracellular space] <-> CMP [periplasm]
   Genes: phoE or ompF or ompN or ompC

189. DUMP transport via diffusion (extracellular to periplasm)
   DUMP [extracellular space] <-> DUMP [periplasm]
   Genes: phoE or ompF or ompN or ompC

190. XMP transport via diffusion (extracellular to periplasm)
   Xanthosine 5'-phosphate [extracellular space] <-> Xanthosine 5'-phosphate [periplasm]
   Genes: phoE or ompF or ompN or ompC

191. LalaDgluMdap (tripeptide) transport via diffusion (extracellular to periplasm)
   L-alanine-D-glutamate-meso-2,6-diaminoheptanedioate [extracellular space] <-> L-alanine-D-glutamate-meso-2,6-diaminoheptanedioate [periplasm]
   Genes: phoE or ompF or ompN or ompC

192. GlcNAc-anhMurNAc transport via diffusion (extracellular to periplasm)
   N-Acetyl-D-glucosamine(anhydrous)N-Acetylmuramic acid [extracellular space] <-> N-Acetyl-D-glucosamine(anhydrous)N-Acetylmuramic acid [periplasm]
   Genes: phoE or ompF or ompN or ompC

193. Formaldehyde transport via diffusion (extracellular to periplasm)
   Formaldehyde [extracellular space] <-> Formaldehyde [periplasm]
   Genes: phoE or ompF or ompN or ompC

194. Copper (Cu+2) transport via diffusion (extracellular to periplasm)
   Copper [extracellular space] <-> Copper [periplasm]
   Genes: ompN or ompC or phoE or ompF

195. Chloride (Cl-1) transport via diffusion (extracellular to periplasm)
   Chloride [extracellular space] <-> Chloride [periplasm]
   Genes: phoE or ompF or ompN or ompC

196. D-cysteine transport via diffusion (extracellular to periplasm)
   D-Cysteine [extracellular space] <-> D-Cysteine [periplasm]
   Genes: phoE or ompF or ompN or ompC

197. GMP transport via diffusion (extracellular to periplasm)
   GMP [extracellular space] <-> GMP [periplasm]
   Genes: ompC or phoE or ompF or ompN

198. IMP transport via diffusion (extracellular to periplasm)
   IMP [extracellular space] <-> IMP [periplasm]
   Genes: phoE or ompF or ompN or ompC

199. Glycero-3-phospho-1-inositol transport via diffusion (extracellular to periplasm)
   Sn-Glycero-3-phospho-1-inositol [extracellular space] <-> Sn-Glycero-3-phospho-1-inositol [periplasm]
   Genes: phoE or ompF or ompN or ompC

200. Glycerophoglycerol transport via diffusion (extracellular to periplasm)
   Glycerophosphoglycerol [extracellular space] <-> Glycerophosphoglycerol [periplasm]
   Genes: phoE or ompF or ompN or ompC

201. Glycero-3-phosphoethanolamine transport via diffusion (extracellular to periplasm)
   Sn-Glycero-3-phosphoethanolamine [extracellular space] <-> Sn-Glycero-3-phosphoethanolamine [periplasm]
   Genes: ompF or ompN or ompC or phoE

202. Glycero-3-phosphocholine transport via diffusion (extracellular to periplasm)
   Sn-Glycero-3-phosphocholine [extracellular space] <-> Sn-Glycero-3-phosphocholine [periplasm]
   Genes: phoE or ompF or ompN or ompC

203. UMP transport via diffusion (extracellular to periplasm)
   UMP [extracellular space] <-> UMP [periplasm]
   Genes: ompF or ompN or ompC or phoE

204. D-glucose 1-phosphate transport via diffusion
   D-Glucose 1-phosphate [extracellular space] <-> D-Glucose 1-phosphate [periplasm]
   Genes: phoE or ompF or ompN or ompC

205. Shikimate transport via diffusion (extracellular to periplasm)
   Shikimate [extracellular space] <-> Shikimate [periplasm]
   Genes: phoE or ompF or ompN or ompC

206. Manganese (Mn+2) transport via diffusion (extracellular to periplasm)
   Manganese [extracellular space] <-> Manganese [periplasm]
   Genes: phoE or ompF or ompN or ompC

207. D-galactose 1-phosphate transport via diffusion (extracellular to periplasm)
   Alpha-D-Galactose 1-phosphate [extracellular space] <-> Alpha-D-Galactose 1-phosphate [periplasm]
   Genes: phoE or ompF or ompN or ompC

208. Superoxide anion transport via diffusion (extracellular to periplasm)
   Superoxide anion [extracellular space] <-> Superoxide anion [periplasm]
   Genes: ompN or ompC or phoE or ompF

209. L-homoserine transport via diffusion (extracellular to periplasm)
   L-Homoserine [extracellular space] <-> L-Homoserine [periplasm]
   Genes: phoE or ompF or ompN or ompC

210. SO2 transport via diffusion (extracellular to periplasm)
   Sulfur dioxide [extracellular space] <-> Sulfur dioxide [periplasm]
   Genes: phoE or ompF or ompN or ompC

211. DAMP transport via diffusion (extracellular to periplasm)
   DAMP [extracellular space] <-> DAMP [periplasm]
   Genes: phoE or ompF or ompN or ompC

212. DCMP transport via diffusion (extracellular to periplasm)
   DCMP [extracellular space] <-> DCMP [periplasm]
   Genes: phoE or ompF or ompN or ompC

213. DGMP transport via diffusion (extracellular to periplasm)
   DGMP [extracellular space] <-> DGMP [periplasm]
   Genes: phoE or ompF or ompN or ompC

214. DTMP transport via diffusion (extracellular to periplasm)
   DTMP [extracellular space] <-> DTMP [periplasm]
   Genes: phoE or ompF or ompN or ompC

215. O-Acetyl-L-serine transport via diffusion (extracellular to periplasm)
   O-Acetyl-L-serine [extracellular space] <-> O-Acetyl-L-serine [periplasm]
   Genes: ompN or ompC or phoE or ompF

216. D-alanyl-D-alanine (DalaDala) transport via diffusion (extracellular to periplasm)
   D-Alanyl-D-alanine [extracellular space] <-> D-Alanyl-D-alanine [periplasm]
   Genes: phoE or ompF or ompN or ompC

217. Malate transport via diffusion (extracellular to periplasm)
   L-Malate [extracellular space] <-> L-Malate [periplasm]
   Genes: phoE or ompF or ompN or ompC

218. Nitrate transport via diffusion (extracellular to periplasm)
   Nitrate [extracellular space] <-> Nitrate [periplasm]
   Genes: ompN or phoE or ompF or ompC

219. Ribose transport via diffusion (extracellular to periplasm)
   D-Ribose [extracellular space] <-> D-Ribose [periplasm]
   Genes: phoE or ompF or ompN or ompC

220. Thiamine transport via diffusion (extracellular to periplasm)
   Thiamin [extracellular space] <-> Thiamin [periplasm]
   Genes: phoE or ompF or ompN or ompC

221. L-xylulose transport via diffusion (extracellular to periplasm)
   L-Xylulose [extracellular space] <-> L-Xylulose [periplasm]
   Genes: phoE or ompF or ompN or ompC

222. Allose transport via diffusion (extracellular to periplasm)
   D-Allose [extracellular space] <-> D-Allose [periplasm]
   Genes: ompF or phoE or ompN or ompC

223. Dihydroxyphenylacetaldehyde transport via diffusion (extracellular to periplasm)
   3,4-Dihydroxyphenylacetaldehyde [extracellular space] <-> 3,4-Dihydroxyphenylacetaldehyde [periplasm]
   Genes: phoE or ompF or ompN or ompC

224. L-proline transport via diffusion (extracellular to periplasm)
   L-Proline [extracellular space] <-> L-Proline [periplasm]
   Genes: ompN or ompC or phoE or ompF

225. 2,3-diaminopropionate transport via diffusion
   2,3-diaminopropionate [extracellular space] <-> 2,3-diaminopropionate [periplasm]
   Genes: phoE or ompF or ompN or ompC

226. Guanosine transport via diffusion (extracellular to periplasm)
   Guanosine [extracellular space] <-> Guanosine [periplasm]
   Genes: phoE or ompF or ompN or ompC

227. D-sorbitol transport via diffusion (extracellular to periplasm)
   D-Sorbitol [extracellular space] <-> D-Sorbitol [periplasm]
   Genes: phoE or ompF or ompN or ompC

228. Formate transport via diffusion (extracellular to periplasm)
   Formate [extracellular space] <-> Formate [periplasm]
   Genes: phoE or ompF or ompN or ompC

229. Alpha-ketoglutarate transport via diffusion (extracellular to periplasm)
   2-Oxoglutarate [extracellular space] <-> 2-Oxoglutarate [periplasm]
   Genes: phoE or ompF or ompN or ompC

230. Allantoin transport via diffusion (extracellular to periplasm)
   Allantoin [extracellular space] <-> Allantoin [periplasm]
   Genes: phoE or ompF or ompN or ompC

231. L-asparagine transport via diffusion (extracellular to periplasm)
   L-Asparagine [extracellular space] <-> L-Asparagine [periplasm]
   Genes: phoE or ompF or ompN or ompC

232. Propanal transport via diffusion (extracellular to periplasm)
   Propanal [extracellular space] <-> Propanal [periplasm]
   Genes: phoE or ompF or ompN or ompC

233. Calcium (Ca+2) transport via diffusion (extracellular to periplasm), EC 3.6.3.8
   Calcium [extracellular space] <-> Calcium [periplasm]
   Genes: phoE or ompF or ompN or ompC

234. Copper (Cu+1) transport via diffusion (extracellular to periplasm)
   Cu+ [extracellular space] <-> Cu+ [periplasm]
   Genes: phoE or ompF or ompN or ompC

235. (R)-Propane-1,2-diol transport via diffusion (extracellular to periplasm)
   (R)-Propane-1,2-diol [extracellular space] <-> (R)-Propane-1,2-diol [periplasm]
   Genes: phoE or ompF or ompN or ompC

236. L-Prolinylglycine transport via diffusion (extracellular to periplasm)
   L-Prolinylglycine [extracellular space] <-> L-Prolinylglycine [periplasm]
   Genes: phoE or ompF or ompN or ompC

237. Fructose 6-phosphate transport via diffusion (extracellular to periplasm)
   D-Fructose 6-phosphate [extracellular space] <-> D-Fructose 6-phosphate [periplasm]
   Genes: phoE or ompF or ompN or ompC

238. D-glucosamine 6-phosphate transport via diffusion (extracellular to periplasm)
   D-Glucosamine 6-phosphate [extracellular space] <-> D-Glucosamine 6-phosphate [periplasm]
   Genes: phoE or ompF or ompN or ompC

239. L-Cysteinylglycine transport via diffusion (extracellular to periplasm)
   Cys Gly [extracellular space] <-> Cys Gly [periplasm]
   Genes: phoE or ompF or ompN or ompC

240. Glutathione (ox) transport via diffusion (extracellular to periplasm)
   Oxidized glutathione [extracellular space] <-> Oxidized glutathione [periplasm]
   Genes: phoE or ompF or ompN or ompC

241. Glutathione transport via diffusion (extracellular to periplasm)
   Reduced glutathione [extracellular space] <-> Reduced glutathione [periplasm]
   Genes: phoE or ompF or ompN or ompC

242. L-galactonate transport via diffusion (extracellular to periplasm)
   L-Galactonate [extracellular space] <-> L-Galactonate [periplasm]
   Genes: ompC or ompN or ompF or phoE

243. D-Malate transport via diffusion (extracellular to periplasm)
   D-Malate [extracellular space] <-> D-Malate [periplasm]
   Genes: ompN or ompC or phoE or ompF

244. Orotate transport via diffusion (extracellular to periplasm)
   Orotate [extracellular space] <-> Orotate [periplasm]
   Genes: ompN or ompF or ompC or phoE

245. 5-Dehydro-D-gluconate transport via diffusion (extracellular to periplasm)
   5-Dehydro-D-gluconate [extracellular space] <-> 5-Dehydro-D-gluconate [periplasm]
   Genes: ompN or phoE or ompF or ompC

246. Tungstate transport via diffusion (extracellular to periplasm)
   Tungstate [extracellular space] <-> Tungstate [periplasm]
   Genes: ompF or ompC or ompN or phoE

247. 5-Methylthio-D-ribose transport via proton diffusion (extracellular to periplasm)
   5-Methylthio-D-ribose [extracellular space] <-> 5-Methylthio-D-ribose [periplasm]
   Genes: ompN or ompF or ompC or phoE

248. Propionate transport via diffusion
   Propionate (n-C3:0) [extracellular space] <-> Propionate (n-C3:0) [periplasm]
   Genes: phoE or ompN or ompF or ompC

249. Psicoselysine transporter via diffusion (extracellular)
   Psicoselysine [extracellular space] <-> Psicoselysine [periplasm]
   Genes: ompF or ompC or ompN or phoE

250. Thymine transport via diffusion (extracellular to periplasm)
   Thymine [extracellular space] <-> Thymine [periplasm]
   Genes: phoE or ompN or ompC or ompF

251. L-alanyl-D-glutamate transport via diffusion (extracellular to periplasm)
   L-alanine-D-glutamate [extracellular space] <-> L-alanine-D-glutamate [periplasm]
   Genes: ompC or ompN or phoE or ompF

252. 3-hydroxypropionate transport via diffusion (extracellular to periplasm)
   3-Hydroxypropanoate [extracellular space] <-> 3-Hydroxypropanoate [periplasm]
   Genes: ompN or ompF or ompC or phoE

253. Minocycline transport via diffusion (extracellular to periplasm)
   Minocycline [extracellular space] <-> Minocycline [periplasm]
   Genes: ompN or phoE or ompF or ompC

254. Doxorubicin transport via diffusion (extracellular to periplasm)
   Doxorubicin [extracellular space] <-> Doxorubicin [periplasm]
   Genes: ompF or ompC or ompN or phoE

255. Selenate transport via diffusion (extracellular to periplasm)
   Selenate [extracellular space] <-> Selenate [periplasm]
   Genes: ompN or ompF or ompC or phoE

256. Methanol transport via diffusion (extracellular to periplasm)
   Methanol [extracellular space] <-> Methanol [periplasm]
   Genes: ompF or ompN or ompC or phoE

257. Tetracycline transport via diffusion (extracellular to periplasm)
   Tetracycline [extracellular space] <-> Tetracycline [periplasm]
   Genes: ompF or phoE or ompN or ompC

258. Chloramphenicol transport via diffusion (extracellular to periplasm)
   Chloramphenicol [extracellular space] <-> Chloramphenicol [periplasm]
   Genes: ompC or ompF or ompN or phoE

259. L-alanyl-L-glutamate transport via diffusion (extracellular to periplasm)
   L-alanine-L-glutamate [extracellular space] <-> L-alanine-L-glutamate [periplasm]
   Genes: ompN or phoE or ompF or ompC

260. Selenite transport via diffusion (extracellular to periplasm)
   Selenite [extracellular space] <-> Selenite [periplasm]
   Genes: ompN or ompF or ompC or phoE

261. D-tartrate transport via diffusion (extracellular to periplasm)
   D-tartrate [extracellular space] <-> D-tartrate [periplasm]
   Genes: ompN or ompC or phoE or ompF

262. Biotin transport via diffusion (extracellular to periplasm)
   Biotin [extracellular space] <-> Biotin [periplasm]
   Genes: ompC or ompN or phoE or ompF

263. Arbutin transport via diffusion (extracellular to periplasm)
   Arbutin [extracellular space] -> Arbutin [periplasm]
   Genes: ompC or ompF or ompN or phoE

264. Pyridoxal transport via diffusion (extracellular)
   Pyridoxal [extracellular space] <-> Pyridoxal [periplasm]
   Genes: ompC or ompF or ompN or phoE

265. Pyridoxine transport via diffusion (extracellular)
   Pyridoxine [extracellular space] <-> Pyridoxine [periplasm]
   Genes: ompC or ompF or ompN or phoE

266. D-xylonate transport via diffusion (extracellular)
   D-Xylonate [extracellular space] <-> D-Xylonate [periplasm]
   Genes: ompN or ompF or ompC

267. Pyridoxamine transport via diffusion (extracellular)
   Pyridoxamine [extracellular space] <-> Pyridoxamine [periplasm]
   Genes: ompC or ompF or ompN or phoE

268. Pseudouridine transport via diffusion (extracellular to periplasm)
   Pseudouridine [extracellular space] <-> Pseudouridine [periplasm]
   Genes: ompF or ompN or ompC or phoE

269. Chitobiose transport via diffusion (extracellular to periplasm)
   N,N'-diacetylchitobiose [extracellular space] <-> N,N'-diacetylchitobiose [periplasm]
   Genes: ompC or ompF or ompN or phoE or chiP

270. D-carnitine transport via diffusion (extracellular to periplasm)
   D-Carnitine [extracellular space] <-> D-Carnitine [periplasm]
   Genes: ompN or ompC or phoE or ompF

271. Cellobiose transport transport via diffusion extracellular to periplasm
   Cellobiose [extracellular space] <-> Cellobiose [periplasm]
   Genes: phoE or ompN or ompF or ompC

272. Uric acid transport
   Urate [extracellular space] <-> Urate [periplasm]
   Genes: ompC or phoE or ompF or ompN

273. Fluoride transport via diffusion
   Fluoride [periplasm] <-> Fluoride [extracellular space]
   Genes: phoE or ompF or ompC or ompN

274. L cystine transport via diffusion extracellular to periplasm
   L Cystine [extracellular space] <-> L Cystine [periplasm]
   Genes: ompF or phoE or ompN or ompC

275. Fusidic acid transport via diffusion (extracellular to periplasm)
   Fusidic acid [extracellular space] <-> Fusidic acid [periplasm]
   Genes: ompC or ompF or ompN or phoE

276. Quinate transport via diffusion (extracellular to periplasm)
   Quinate [extracellular space] <-> Quinate [periplasm]
   Genes: ompC or ompN or phoE or ompF